Amino sugar and nucleotide sugar metabolism in Campylobacter coli
Subsystem of 195.3313 (emmamglass/PATHGENN), a genome-scale metabolic model of Campylobacter coli. It holds 19 reactions and 17 genes.
The model file names no subsystems; reactions are grouped by the subsystem or pathway that their identifiers have in BiGG, VMH, KEGG or MetaCyc, so a group may be only a fragment of its pathway.
The model names genes by KEGG entries, such as ccc:G157_08255. These are probably homologs, not this organism's own genes.

- UDP-MurNAc + NADP ⇌ UDP-N-acetylglucosamine enolpyruvate + NADPH + H+ in the cytosol. UDP-N-acetylmuramate:NADP+ oxidoreductase (EC 1.1.1.158, 1.3.1.98), encoded by ccc:G157_08255.
- UDP-MurNAc + NAD ⇌ NADH + H+ + UDP-N-acetylglucosamine enolpyruvate in the cytosol. UDP-N-acetylmuramate:NADP+ oxidoreductase (EC 1.1.1.158, 1.3.1.98), encoded by ccc:G157_08255.
- Acetyl-CoA + UDP-2-acetamido-4-amino-2,4,6-trideoxy-beta-L-altrose → UDP-2,4-bis(acetamido)-2,4,6-trideoxy-beta-L-altropyranose + CoA + H+ in the cytosol. acetyl-CoA:UDP-4-amino-4,6-dideoxy-N-acetyl-beta-L-altrosamine 4-N-acetyltransferase (EC 2.3.1.-, 2.3.1.202), encoded by cjj:CJJ81176_1330.
- UDP-2,4-bis(acetamido)-2,4,6-trideoxy-beta-L-altropyranose + H2O ⇌ 2,4-Bis(acetamido)-2,4,6-trideoxy-beta-L-altropyranose + UDP in the cytosol. UDP-2,4-bis(acetamido)-2,4,6-trideoxy-beta-L-altropyranose hydrolase (EC 3.6.1.57), encoded by cjl:PJ17_06950.
- 2,4-Bis(acetamido)-2,4,6-trideoxy-beta-L-altropyranose + H2O + Phosphoenolpyruvate → 5,7-Bis(acetylamino)-3,5,7,9-tetradeoxy-L-glycero-alpha-L-manno-2-nonulopyranosonic acid + Phosphate in the cytosol. phosphoenolpyruvate:2,4-bis(acetylamino)-2,4,6-trideoxy-beta-L-altropyranose transferase (phosphate-hydrolysing, 2,7-acetylamino-transfering, 2-carboxy-2-oxoethyl-forming) (EC 2.5.1.97), encoded by ccoo:ATE51_00930.
- 5,7-Bis(acetylamino)-3,5,7,9-tetradeoxy-L-glycero-alpha-L-manno-2-nonulopyranosonic acid + CTP → CMP-5,7-diacetamido-3,5,7,9-tetradeoxy-L-glycero-alpha-L-manno-non-2-ulopyranosonate + PPi + H+ in the cytosol. CTP:pseudaminate cytidylyltransferase (EC 2.7.7.81), encoded by ccoo:ATE51_00942.
- Acetyl-CoA + D-Glucosamine phosphate → N-Acetyl-D-glucosamine 6-phosphate + CoA + H+ in the cytosol. Glucosamine-Phosphate N-Acetyltransferase (EC 2.3.1.4), encoded by ndv:NDEV_0533.
- N-Acetyl-D-mannosamine + H2O + Phosphoenolpyruvate → 5-acetamido-3,5-dideoxy-D-glycero-beta-D-galacto-non-2-ulopyranosonate + Phosphate in the cytosol. phosphoenolpyruvate:N-acetyl-D-mannosamine C-(1-carboxyvinyl)transferase (phosphate-hydrolysing, 2-carboxy-2-oxoethyl-forming) (EC 2.5.1.56), encoded by vsa:VSAL_I3011.
- 5-acetamido-3,5-dideoxy-D-glycero-beta-D-galacto-non-2-ulopyranosonate + CTP → CMP-N-acetylneuraminate + PPi + H+ in the cytosol. CTP:N-acetylneuraminate cytidylyltransferase (EC 2.7.7.43), encoded by vbs:EGM51_08870.
- N-Acetylmannosamine 6-phosphate + H2O + Phosphoenolpyruvate → N-Acetylneuraminate 9-phosphate + Phosphate in the cytosol. Phosphoenolpyruvate:N-Acetyl-D-Mannosamine-6-Phosphate C-(1-Carboxyvinyl)Transferase (Phosphate-Hydrolysing, 2-Carboxy-2-Oxoethyl-Forming) (EC 2.5.1.56, 2.5.1.57), encoded by vsa:VSAL_I3011.
- D-Glucosamine phosphate ⇌ D-Glucosamine1-phosphate in the cytosol. Phosphoglucosamine Mutase (EC 5.4.2.10), encoded by ccof:VC76_01895.
- D-Glucosamine1-phosphate + Acetyl-CoA → CoA + H+ + N-Acetyl-D-glucosamine1-phosphate in the cytosol. Glucosamine-1-Phosphate N-Acetyltransferase (EC 2.3.1.157), encoded by ccq:N149_0761.
- N-Acetyl-D-glucosamine1-phosphate + UTP ⇌ UDP-N-acetylglucosamine + PPi in the cytosol. Udp-N-Acetylglucosamine Diphosphorylase (EC 2.7.7.23), encoded by ccq:N149_0761.
- UDP-N-acetylglucosamine ⇌ UDP-N-acetyl-D-mannosamine in the cytosol. UDP-N-acetyl-D-glucosamine 2-epimerase (EC 5.1.3.14), encoded by gka:GK3126.
- UDP-N-acetylglucosamine → UDP-2-acetamido-2,6-dideoxy-beta-L-arabino-4-hexulose + H2O in the cytosol. Udp-N-Acetylglucosamine Hydro-Lyase (Inverting; Udp-2-Acetamido-2,6-Dideoxy-Beta-L-Arabino-Hexos-4-Ulose-Forming) (EC 4.2.1.115), encoded by cjz:M635_02160 or gah:GAH_01467.
- UDP-2-acetamido-4-amino-2,4,6-trideoxy-beta-L-altrose + 2-Oxoglutarate ⇌ UDP-2-acetamido-2,6-dideoxy-beta-L-arabino-4-hexulose + L-Glutamate in the cytosol. Udp-4-Amino-4,6-Dideoxy-N-Acetyl-Beta-L-Altrosamine:2-Oxoglutarate Aminotransferase (EC 2.6.1.92), encoded by cjq:UC78_1246 or psyt:DSAG12_01861.
- UDP-L-Ara4O + L-Glutamate ⇌ UDP-L-Ara4N + 2-Oxoglutarate in the cytosol. rxn07474 (EC 2.6.1.87, 2.6.1.92), encoded by hpak:JT17_03390.
- UDP-N-acetylglucosamine + Phosphoenolpyruvate → UDP-N-acetylglucosamine enolpyruvate + Phosphate in the cytosol. Phosphoenolpyruvate:Udp-N-Acetyl-D-Glucosamine 1-Carboxyvinyl-Transferase (EC 2.5.1.7), encoded by ccc:G157_04355.
- NeuNGc + CTP → CMP-NeuNGc + PPi + H+ in the cytosol. Ctp:N-Glycoloylneuraminate Cytidylyltransferase (EC 2.7.7.43), encoded by vbs:EGM51_08870.

Genes: ccoo:ATE51_00942, ccc:G157_08255, cjq:UC78_1246, psyt:DSAG12_01861, cjj:CJJ81176_1330, ccq:N149_0761, ndv:NDEV_0533, gka:GK3126, hpak:JT17_03390, vsa:VSAL_I3011, ccof:VC76_01895, cjz:M635_02160, gah:GAH_01467, ccoo:ATE51_00930, cjl:PJ17_06950, ccc:G157_04355, vbs:EGM51_08870